Pathway: Phenylalanine, tyrosine and tryptophan biosynthesis - Sinorhizobium meliloti AK83
KEGG pathway smk00400
Organism: Sinorhizobium meliloti AK83 (Prokaryotes > Bacteria > Alphaproteobacteria > Sinorhizobium)
Genes are placed on KEGG's reference pathway by orthology. The organism may not use every step.
Class: Metabolism > Amino acid metabolism

## Shikimate pathway, phosphoenolpyruvate + erythrose-4P => chorismate (module M00022, complete in this genome)
1) Phosphoenolpyruvate + D-Erythrose 4-phosphate => 2-Dehydro-3-deoxy-D-arabino-heptonate 7-phosphate. Phosphoenolpyruvate + D-Erythrose 4-phosphate + H2O <=> 2-Dehydro-3-deoxy-D-arabino-heptonate 7-phosphate + Orthophosphate (R01826, EC 2.5.1.54). Catalysed by 3-deoxy-7-phosphoheptulonate synthase: Sinme_1758.
2) 2-Dehydro-3-deoxy-D-arabino-heptonate 7-phosphate => 3-Dehydroquinate. 2-Dehydro-3-deoxy-D-arabino-heptonate 7-phosphate <=> 3-Dehydroquinate + Orthophosphate (R03083, EC 4.2.3.4). Catalysed by 3-dehydroquinate synthase: Sinme_2732.
3) 3-Dehydroquinate <=> 3-Dehydroshikimate. 3-Dehydroquinate <=> 3-Dehydroshikimate + H2O (R03084, EC 4.2.1.10). Catalysed by 3-dehydroquinate dehydratase II: Sinme_1116, Sinme_5751.
4) 3-Dehydroshikimate <=> Shikimate. Shikimate + NADP+ <=> 3-Dehydroshikimate + NADPH + H+ (R02413, EC 1.1.1.25). Catalysed by shikimate dehydrogenase: Sinme_3335.
5) Shikimate => Shikimate 3-phosphate. ATP + Shikimate <=> ADP + Shikimate 3-phosphate (R02412, EC 2.7.1.71). Catalysed by shikimate kinase: Sinme_2733.
6) Shikimate 3-phosphate <=> 5-O-(1-Carboxyvinyl)-3-phosphoshikimate. Phosphoenolpyruvate + Shikimate 3-phosphate <=> Orthophosphate + 5-O-(1-Carboxyvinyl)-3-phosphoshikimate (R03460, EC 2.5.1.19). Catalysed by 3-phosphoshikimate 1-carboxyvinyltransferase: Sinme_3580.
7) 5-O-(1-Carboxyvinyl)-3-phosphoshikimate => Chorismate. 5-O-(1-Carboxyvinyl)-3-phosphoshikimate <=> Chorismate + Orthophosphate (R01714, EC 4.2.3.5). Catalysed by chorismate synthase: Sinme_0608.

## Tryptophan biosynthesis, chorismate => tryptophan (module M00023, complete in this genome)
1) Chorismate => Anthranilate. Chorismate + Ammonia <=> Anthranilate + Pyruvate + H2O (R00985, EC 4.1.3.27). Catalysed by anthranilate synthase: Sinme_2434. Alternatively: Chorismate + L-Glutamine <=> Anthranilate + Pyruvate + L-Glutamate (R00986, EC 4.1.3.27). Catalysed by anthranilate synthase: Sinme_2434.
2) Anthranilate <=> N-(5-Phospho-D-ribosyl)anthranilate. N-(5-Phospho-D-ribosyl)anthranilate + Diphosphate <=> Anthranilate + 5-Phospho-alpha-D-ribose 1-diphosphate (R01073, EC 2.4.2.18). Catalysed by anthranilate phosphoribosyltransferase: Sinme_1564.
3) N-(5-Phospho-D-ribosyl)anthranilate <=> 1-(2-Carboxyphenylamino)-1-deoxy-D-ribulose 5-phosphate (R03509, EC 5.3.1.24). Catalysed by phosphoribosylanthranilate isomerase: Sinme_3358.
4) 1-(2-Carboxyphenylamino)-1-deoxy-D-ribulose 5-phosphate <=> Indoleglycerol phosphate. 1-(2-Carboxyphenylamino)-1-deoxy-D-ribulose 5-phosphate <=> Indoleglycerol phosphate + CO2 + H2O (R03508, EC 4.1.1.48). Catalysed by indole-3-glycerol phosphate synthase: Sinme_1565.
5) Indoleglycerol phosphate <=> L-Tryptophan. L-Serine + Indoleglycerol phosphate <=> L-Tryptophan + D-Glyceraldehyde 3-phosphate + H2O (R02722, EC 4.2.1.20). Catalysed by tryptophan synthase alpha chain: Sinme_3360; tryptophan synthase beta chain: Sinme_3359.

## Phenylalanine biosynthesis, chorismate => phenylpyruvate => phenylalanine (module M00024, complete in this genome)
1) Chorismate <=> Prephenate (R01715, EC 5.4.99.5). Catalysed by chorismate mutase: Sinme_3238.
2) Prephenate => Phenylpyruvate. Prephenate <=> Phenylpyruvate + H2O + CO2 (R01373, EC 4.2.1.51). Catalysed by prephenate dehydratase: Sinme_3551.
3) Phenylpyruvate <=> L-Phenylalanine. L-Phenylalanine + 2-Oxoglutarate <=> Phenylpyruvate + L-Glutamate (R00694, EC 2.6.1.1, 2.6.1.57, 2.6.1.9). Catalysed by aspartate aminotransferase: Sinme_2370, Sinme_3283, Sinme_5759, Sinme_6917; histidinol-phosphate aminotransferase: Sinme_0763, Sinme_2717, Sinme_3265; aromatic-amino-acid transaminase: Sinme_3636.

## Tyrosine biosynthesis, chorismate => arogenate => tyrosine (module M00040, complete in this genome)
1) Chorismate <=> Prephenate. Reaction R01715 (Sinme_3238), as in step 1 of module M00024.
2) Prephenate => L-Arogenate. Oxaloacetate + L-Arogenate <=> L-Aspartate + Prephenate (R01731, EC 2.6.1.57). Catalysed by aromatic-amino-acid transaminase: Sinme_3636.
3) L-Arogenate => L-Tyrosine. L-Arogenate + NAD+ <=> L-Tyrosine + CO2 + NADH + H+ (R00732, EC 1.3.1.43). Catalysed by cyclohexadieny/prephenate dehydrogenase: Sinme_2716.

## Tyrosine biosynthesis, chorismate => HPP => tyrosine (module M00025, partly present)
1) Chorismate <=> Prephenate. Reaction R01715 (Sinme_3238), as in step 1 of module M00024.
2) Prephenate <=> 3-(4-Hydroxyphenyl)pyruvate. Prephenate + NAD+ <=> 3-(4-Hydroxyphenyl)pyruvate + CO2 + NADH + H+ (R01728, EC 1.3.1.12). Catalysed by cyclohexadieny/prephenate dehydrogenase: Sinme_2716.
3) 3-(4-Hydroxyphenyl)pyruvate <=> L-Tyrosine. L-Tyrosine + 2-Oxoglutarate <=> 3-(4-Hydroxyphenyl)pyruvate + L-Glutamate (R00734, EC 2.6.1.1, 2.6.1.57, 2.6.1.9). Catalysed by aspartate aminotransferase: Sinme_2370, Sinme_3283, Sinme_5759, Sinme_6917; histidinol-phosphate aminotransferase: Sinme_0763, Sinme_2717, Sinme_3265; aromatic-amino-acid transaminase: Sinme_3636.

## Further reactions
- L-Arogenate => L-Phenylalanine. L-Arogenate <=> L-Phenylalanine + H2O + CO2 (R00691, EC 4.2.1.51). Catalysed by prephenate dehydratase: Sinme_3551.
- 3-Dehydroshikimate => 3,4-Dihydroxybenzoate. 3-Dehydroshikimate <=> 3,4-Dihydroxybenzoate + H2O (R01627, EC 4.2.1.118). Catalysed by 3-dehydroshikimate dehydratase: Sinme_4248.
- Shikimate <=> 3-Dehydroshikimate. Shikimate + NAD+ <=> 3-Dehydroshikimate + NADH + H+ (R06847, EC 1.1.1.24). Catalysed by quinate/shikimate dehydrogenase (NAD+): Sinme_4133.
- Indoleglycerol phosphate <=> Indole. Indoleglycerol phosphate <=> Indole + D-Glyceraldehyde 3-phosphate (R02340, EC 4.2.1.20). Catalysed by tryptophan synthase alpha chain: Sinme_3360; tryptophan synthase beta chain: Sinme_3359.
- Indole => L-Tryptophan. L-Serine + Indole <=> L-Tryptophan + H2O (R00674, EC 4.2.1.20). Catalysed by tryptophan synthase alpha chain: Sinme_3360; tryptophan synthase beta chain: Sinme_3359.
- Quinate <=> 3-Dehydroquinate. Quinate + NAD+ <=> 3-Dehydroquinate + NADH + H+ (R01872, EC 1.1.1.24). Catalysed by quinate/shikimate dehydrogenase (NAD+): Sinme_4133.

## Modules complete in this genome
- Shikimate pathway, phosphoenolpyruvate + erythrose-4P => chorismate (M00022)
- Tryptophan biosynthesis, chorismate => tryptophan (M00023)
- Phenylalanine biosynthesis, chorismate => phenylpyruvate => phenylalanine (M00024)
- Tyrosine biosynthesis, chorismate => arogenate => tyrosine (M00040)
